One subsystem of FNED7-bin-3 (celawson87/reverseEcology), a genome-scale metabolic model of an organism or community that the file does not name: 10 reactions and 11 genes.
The model file names no subsystems; reactions are grouped by the subsystem or pathway that their identifiers have in BiGG, VMH, KEGG or MetaCyc, so a group may be only a fragment of its pathway.

1. UDPglucose 4-epimerase, EC 5.1.3.2
   UDP-glucose <-> UDP-galactose  (cytosol)
   Genes: FNED7-bin-3_CDS_3988 or FNED7-bin-3_CDS_3948 or FNED7-bin-3_CDS_1320

2. UTP alpha D galactose 1 phosphate uridylyltransferase, EC 2.7.7.10
   UTP + D-Galactose 1-phosphate <-> PPi + UDP-galactose  (cytosol)
   Genes: FNED7-bin-3_CDS_4227

3. D-Galactose 6-phosphate ketol-isomerase, EC 5.3.1.26
   6-Phospho-D-galactose <-> D-Tagatose 6-phosphate  (cytosol)
   Genes: FNED7-bin-3_CDS_3393 or FNED7-bin-3_CDS_3783

4. ATP:D-tagatose-6-phosphate 1-phosphotransferase, EC 2.7.1.11, 2.7.1.144, 2.7.1.56
   ATP + D-Tagatose 6-phosphate <-> ADP + H+ + D-Tagatose 1,6-biphosphate  (cytosol)
   Genes: FNED7-bin-3_CDS_4075 or FNED7-bin-3_CDS_3150 or FNED7-bin-3_CDS_4228

5. a-galactosidase (stachyose), EC 3.2.1.22
   H2O + Stachyose -> Galactose + Melitose  (cytosol)
   Genes: FNED7-bin-3_CDS_3864

6. melibiose_galactohydrolase, EC 3.2.1.22
   H2O + Melibiose <-> D-Glucose + Galactose  (cytosol)
   Genes: FNED7-bin-3_CDS_3864

7. ATP:D-galactose 1-phosphotransferase, EC 2.7.1.6
   ATP + Galactose <-> ADP + H+ + D-Galactose 1-phosphate  (cytosol)
   Genes: FNED7-bin-3_CDS_4228

8. Raffinose galactohydrolase, EC 3.2.1.22
   H2O + Melitose -> Sucrose + Galactose  (cytosol)
   Genes: FNED7-bin-3_CDS_3864

9. 2 dehydro 3 deoxy D galactonate 6 phosphate D glyceraldehyde 3 phosphate lyase pyruvate forming, EC 4.1.2.21, 4.1.2.55
   2-Dehydro-3-deoxy-D-galactonate 6-phosphate <-> Pyruvate + Glyceraldehyde3-phosphate  (cytosol)
   Genes: FNED7-bin-3_CDS_4545

10. rxn03838, EC 3.2.1.22
   H2O + Manninotriose -> Galactose + Melibiose  (cytosol)
   Genes: FNED7-bin-3_CDS_3864

Subsystem: Galactose metabolism